Isoquinoline alkaloid biosynthesis in an organism or community that the file does not name
Subsystem of Longilinea_sp (FreilichLab/Supplementary_methanogenesis), a genome-scale metabolic model of an organism or community that the file does not name. It holds 3 reactions and 1 gene.
The model file names no subsystems; reactions are grouped by the subsystem or pathway that their identifiers have in BiGG, VMH, KEGG or MetaCyc, so a group may be only a fragment of its pathway.

- Isocorypalmine + H+ + 2 O2 <=> Columbamine + 2 H2O2 in the cytosol_0. (S)-Tetrahydrocolumbamine:oxigen oxidoreductase (EC 1.3.3.8), encoded by fig_6666666_929602_peg_1298.
- H+ + 2 O2 + Tetrahydropalmatine <=> Palmatine + 2 H2O2 in the cytosol_0. tetrahydropalmatine:oxygen oxidoreductase (EC 1.3.3.8), encoded by fig_6666666_929602_peg_1298.
- H+ + (S)-Canadine + 2 O2 <=> Berberine + 2 H2O2 in the cytosol_0. (S)-Tetrahydroberberine:oxigen oxidoreductase (EC 1.3.3.8), encoded by fig_6666666_929602_peg_1298.